palmitoleate biosynthesis II (plants and bacteria) in an organism or community that the file does not name
Subsystem of 378_genome (pavan-kumar-s/community_modelling), a genome-scale metabolic model of an organism or community that the file does not name. It holds 6 reactions and 1 gene.

1. Dodecanoyl-[acyl-carrier-protein] hydrolase, EC 3.1.2.21
   H2O + Dodecanoyl-ACP => H+ + ACP + ddca  (cytosol)
   Genes: NODE_1_644433_646634

2. fatty-acyl-ACP hydrolase, EC 3.1.2.14
   H2O + Decanoyl-ACP => H+ + ACP + Decanoate  (cytosol)

3. fatty-acyl-ACP hydrolase, EC 3.1.2.14
   H2O + Myristoyl-ACP => H+ + ACP + Myristic acid  (cytosol)

4. fatty-acyl-ACP hydrolase, EC 3.1.2.14
   H2O + Octanoyl-ACP => H+ + ACP + octanoate  (cytosol)

5. fatty-acyl-ACP hydrolase, EC 3.1.2.14
   H2O + Octadecanoyl-ACP => H+ + ACP + ocdca  (cytosol)

6. RXN-9548, EC 3.1.2.14
   H2O + Stearoyl-[acyl-carrier protein] => H+ + ACP + ocdca  (cytosol)